bin30.mdl (vicru93/Community-scale-metabolic-modelling-in-AD), a genome-scale metabolic model of an organism or community that the file does not name: subsystems with one or two reactions
The model file names no subsystems; reactions are grouped by the subsystem or pathway that their identifiers have in BiGG, VMH, KEGG or MetaCyc, so a group may be only a fragment of its pathway.

Biosynthesis of siderophore group nonribosomal peptides
1. Isochorismate pyruvate-hydrolase, EC 3.3.2.1
   H2O + Isochorismate -> Pyruvate + 2,3-Dihydroxy-2,3-dihydrobenzoate  (cytosol)
   Genes: bin30.fa_assembly.RAST.CDS.740 and bin30.fa_assembly.RAST.CDS.740_mRNA

Amino Acid Metabolism
1. aminopeptidase, EC 3.4.13.18
   H2O + gly-asp-L <-> Glycine + L-Aspartate  (cytosol)
   Genes: (bin30.fa_assembly.RAST.CDS.1096 and bin30.fa_assembly.RAST.CDS.1096_mRNA) or (bin30.fa_assembly.RAST.CDS.1725 and bin30.fa_assembly.RAST.CDS.1725_mRNA)
2. methionyl aminopeptidase
   H2O + gly-glu-L <-> L-Glutamate + Glycine  (cytosol)
   Genes: (bin30.fa_assembly.RAST.CDS.1096 and bin30.fa_assembly.RAST.CDS.1096_mRNA) or (bin30.fa_assembly.RAST.CDS.1725 and bin30.fa_assembly.RAST.CDS.1725_mRNA)

S-adenosyl-L-methionine cycle I
1. S-ribosylhomocysteine lyase, EC 4.4.1.21
   S-Ribosylhomocysteine -> Homocysteine + 4-5-dihydroxy-2-3-pentanedione  (cytosol)
   Genes: bin30.fa_assembly.RAST.CDS.1694

(aminomethyl)phosphonate degradation
1. diphosphate phosphohydrolase, EC 3.6.1.1
   H2O + PPi -> 2 Phosphate + H+  (cytosol)
   Genes: bin30.fa_assembly.RAST.CDS.1422 and bin30.fa_assembly.RAST.CDS.1422_mRNA

D-arabinose degradation II
1. D-arabinose aldose-ketose-isomerase, EC 5.3.1.3
   D-Arabinose <-> D-Ribulose  (cytosol)
   Genes: bin30.fa_assembly.RAST.CDS.181 and bin30.fa_assembly.RAST.CDS.180

Cysteine Metabolism
1. O3-acetyl-L-serine:thiosulfate 2-amino-2-carboxyethyltransferase (reducing, L-cysteine-forming), EC 2.5.1.49, 2.5.1.47
   H2S2O3 + O-Acetyl-L-serine + trdrd -> Acetate + H+ + Sulfite + L-Cysteine + trdox  (cytosol)
   Genes: bin30.fa_assembly.RAST.CDS.1195_mRNA and bin30.fa_assembly.RAST.CDS.615_mRNA and bin30.fa_assembly.RAST.CDS.1195 and bin30.fa_assembly.RAST.CDS.615
2. Adenosine 3',5'-bisphosphate 3'-phosphohydrolase, EC 3.1.3.7
   H2O + Adenosine 3-5-bisphosphate -> Phosphate + AMP  (cytosol)
   Genes: bin30.fa_assembly.RAST.CDS.1964 and bin30.fa_assembly.RAST.CDS.1964_mRNA

Taurine and hypotaurine metabolism
1. ATP:acetate phosphotransferase, EC 2.7.2.1, 2.7.2.15
   ATP + Acetate <-> ADP + Acetylphosphate  (cytosol)
   Genes: bin30.fa_assembly.RAST.CDS.1042_mRNA and bin30.fa_assembly.RAST.CDS.1042
2. acetyl-CoA:phosphate acetyltransferase, EC 2.3.1.8
   Phosphate + Acetyl-CoA -> CoA + Acetylphosphate  (cytosol)

Transport, Vacuolar
1. H2Ot5
   H2O [extracellular space] <-> H2O [cytosol]
   Genes: bin30.fa_assembly.RAST.CDS.922 and bin30.fa_assembly.RAST.CDS.922_mRNA

Selenoamino acid metabolism
1. ATP:L-selenomethione S-adenosyltransferase, EC 2.5.1.6
   H2O + ATP + Selenomethionine -> Phosphate + PPi + H+ + Se-Adenosylselenomethionine  (cytosol)
   Genes: bin30.fa_assembly.RAST.CDS.2000_mRNA and bin30.fa_assembly.RAST.CDS.2000

L-lysine biosynthesis I
1. L-Aspartate-4-semialdehyde hydro-lyase (adding pyruvate and cyclizing), EC 4.2.1.52
   Pyruvate + L-Aspartate4-semialdehyde -> 2 H2O + H+ + Dihydrodipicolinate  (cytosol)
   Genes: bin30.fa_assembly.RAST.CDS.431 and bin30.fa_assembly.RAST.CDS.431_mRNA

Teichoic acid biosynthesis
1. trans-hexaprenyltranstransferase, EC 2.5.1.30, 2.5.1.-
   Isopentenyldiphosphate + all-trans-Hexaprenyl diphosphate -> PPi + H+ + all-trans-Heptaprenyl diphosphate  (cytosol)
   Genes: bin30.fa_assembly.RAST.CDS.1890 and bin30.fa_assembly.RAST.CDS.1890_mRNA

Carbon fixation in photosynthetic organisms
1. Sedoheptulose 1,7-bisphosphate D-glyceraldehyde-3-phosphate-lyase, EC 4.1.2.13, 4.1.2.-
   Sedoheptulose 1,7-bisphosphate <-> Glycerone-phosphate + D-Erythrose4-phosphate  (cytosol)
   Genes: bin30.fa_assembly.RAST.CDS.1984_mRNA and bin30.fa_assembly.RAST.CDS.1984 and bin30.fa_assembly.RAST.CDS.2138 and bin30.fa_assembly.RAST.CDS.2138_mRNA
2. D-Fructose 6-phosphate:D-glyceraldehyde-3-phosphate glycolaldehyde transferase, EC 2.2.1.1
   D-fructose-6-phosphate + Glyceraldehyde3-phosphate <-> D-Xylulose5-phosphate + D-Erythrose4-phosphate  (cytosol)
   Genes: bin30.fa_assembly.RAST.CDS.1658 and bin30.fa_assembly.RAST.CDS.1658_mRNA

Purine and Pyrimidine Biosynthesis
1. guanylate kinase (GMP:dATP)
   H+ + dATP + GMP <-> GDP + dADP  (cytosol)
   Genes: bin30.fa_assembly.RAST.CDS.1399_mRNA and bin30.fa_assembly.RAST.CDS.1399

Lipoic acid metabolism
1. ATP:lipoate adenylyltransferase, EC 2.7.7.63
   ATP + Lipoate -> PPi + Lipoyl-AMP  (cytosol)
   Genes: bin30.fa_assembly.RAST.CDS.2065_mRNA and bin30.fa_assembly.RAST.CDS.2065
2. ATP:lipoate adenylyltransferase, EC 2.7.7.63
   ATP + (R)-Lipoic acid -> PPi + Lipoyl-AMP  (cytosol)
   Genes: bin30.fa_assembly.RAST.CDS.2065_mRNA and bin30.fa_assembly.RAST.CDS.2065

Murein Biosynthesis
1. murein D,D-carboxypeptidase (murein5p4p) (periplasm), EC 3.4.16.4
   H2O + two linked disacharide pentapeptide and tetrapeptide murein units (uncrosslinked, middle of chain) <-> D-Alanine + two linked disacharide tetrapeptide murein units (uncrosslinked, middle of chain)  (cytosol)
   Genes: bin30.fa_assembly.RAST.CDS.1124 and bin30.fa_assembly.RAST.CDS.537 and bin30.fa_assembly.RAST.CDS.1929 and bin30.fa_assembly.RAST.CDS.537_mRNA and bin30.fa_assembly.RAST.CDS.64 and bin30.fa_assembly.RAST.CDS.1979 and bin30.fa_assembly.RAST.CDS.64_mRNA and bin30.fa_assembly.RAST.CDS.1124_mRNA and bin30.fa_assembly.RAST.CDS.2137 and bin30.fa_assembly.RAST.CDS.2137_mRNA and bin30.fa_assembly.RAST.CDS.1979_mRNA and bin30.fa_assembly.RAST.CDS.1929_mRNA
2. murein D,D-carboxypeptidase (murein5px4p) (periplasm), EC 3.4.16.4
   H2O + two disacharide linked murein units, pentapeptide crosslinked tetrapeptide (A2pm->D-ala) (middle of chain) <-> D-Alanine + two disacharide linked murein units, tetrapeptide corsslinked tetrapeptide (A2pm->D-ala) (middle of chain)  (cytosol)
   Genes: bin30.fa_assembly.RAST.CDS.1124 and bin30.fa_assembly.RAST.CDS.537 and bin30.fa_assembly.RAST.CDS.1929 and bin30.fa_assembly.RAST.CDS.537_mRNA and bin30.fa_assembly.RAST.CDS.64 and bin30.fa_assembly.RAST.CDS.1979 and bin30.fa_assembly.RAST.CDS.64_mRNA and bin30.fa_assembly.RAST.CDS.1124_mRNA and bin30.fa_assembly.RAST.CDS.2137 and bin30.fa_assembly.RAST.CDS.2137_mRNA and bin30.fa_assembly.RAST.CDS.1979_mRNA and bin30.fa_assembly.RAST.CDS.1929_mRNA

Biotin metabolism
1. Biotin:CoA ligase (AMP-forming), EC 6.3.4.11, 6.2.1.11, 6.3.4.9, 6.3.4.10, 6.3.4.15
   ATP + BIOT -> PPi + Biotinyl-5-AMP  (cytosol)
   Genes: bin30.fa_assembly.RAST.CDS.792
2. Biotinyl-5'-AMP:apo-[carboxylase] ligase (AMP-forming), EC 6.3.4.11, 6.3.4.9, 6.3.4.15, 6.3.4.10
   Biotinyl-5-AMP + Apo-[carboxylase] <-> AMP + H+ + Holo-[carboxylase]  (cytosol)
   Genes: bin30.fa_assembly.RAST.CDS.792

superoxide radicals degradation
1. Superoxide:superoxide oxidoreductase, EC 1.15.1.1
   O2 + H2O2 -> 2 H+ + 2 O2-  (cytosol)
   Genes: bin30.fa_assembly.RAST.CDS.468_mRNA and bin30.fa_assembly.RAST.CDS.468

Propanoate metabolism
1. glycerone-phosphate phosphate-lyase (methylglyoxal-forming), EC 4.2.3.3
   Glycerone-phosphate -> Phosphate + 2-Oxopropanal  (cytosol)
   Genes: bin30.fa_assembly.RAST.CDS.821 and bin30.fa_assembly.RAST.CDS.821_mRNA
2. 2-oxobutanoate:ferredoxin 2-oxidoreductase (CoA-propanoylating), EC 1.2.7.1, 1.2.7.2
   CoA + 2-Oxobutyrate + 2 Oxidizedferredoxin -> CO2 + H+ + Propionyl-CoA + 2 Reducedferredoxin  (cytosol)
   Genes: bin30.fa_assembly.RAST.CDS.1569 and bin30.fa_assembly.RAST.CDS.2083 and bin30.fa_assembly.RAST.CDS.1569_mRNA and bin30.fa_assembly.RAST.CDS.2083_mRNA

Citric Acid Cycle
1. fumarate reductase, EC 1.3.99.1
   Fumarate + Menaquinol 8 <-> Succinate + Menaquinone 8  (cytosol)
   Genes: bin30.fa_assembly.RAST.CDS.551 and bin30.fa_assembly.RAST.CDS.551_mRNA
2. fumarate reductase, EC 1.3.99.1
   Fumarate + 2-Demethylmenaquinol 8 <-> Succinate + 2-Demethylmenaquinone 8  (cytosol)
   Genes: bin30.fa_assembly.RAST.CDS.551 and bin30.fa_assembly.RAST.CDS.551_mRNA

Respiration
1. polyphosphate kinase, EC 2.7.4.1
   ATP + Phosphate <-> ADP + PPi  (cytosol)
   Genes: bin30.fa_assembly.RAST.CDS.376_mRNA and bin30.fa_assembly.RAST.CDS.376
2. polyphosphate kinase, EC 2.7.4.1
   ATP + PPi + H+ <-> ADP + Triphosphate  (cytosol)
   Genes: bin30.fa_assembly.RAST.CDS.376_mRNA and bin30.fa_assembly.RAST.CDS.376

Oxidoreduction of electron transfer metabolites
1. NADH dehydrogenase (ubiquinone-8 & 3.5 protons), EC 1.6.5.3
   NADH [cytosol] + 4.5 H+ [cytosol] + Ubiquinone-8 [cytosol] -> NAD [cytosol] + 3.5 H+ [extracellular space] + Ubiquinol-8 [cytosol]
   Genes: bin30.fa_assembly.RAST.CDS.1181 and bin30.fa_assembly.RAST.CDS.1181_mRNA

rubber biosynthesis
1. Farnesyl diphosphate:Isopentenyl diphosphate farnesyl cistransferase, EC 2.5.1.-
   Isopentenyldiphosphate + Farnesyldiphosphate -> PPi + H+ + trans,trans,cis-Geranylgeranyl diphosphate  (cytosol)
   Genes: bin30.fa_assembly.RAST.CDS.1572_mRNA and bin30.fa_assembly.RAST.CDS.1572

Tryptophan metabolism
1. L-tryptophan indole-lyase (deaminating; pyruvate-forming), EC 4.1.99.1
   H2O + L-Tryptophan -> NH3 + Pyruvate + indol  (cytosol)
   Genes: bin30.fa_assembly.RAST.CDS.950_mRNA and bin30.fa_assembly.RAST.CDS.1359_mRNA and bin30.fa_assembly.RAST.CDS.950 and bin30.fa_assembly.RAST.CDS.1359
2. rxn02989
   2-Amino-3-carboxymuconate semialdehyde -> H2O + Quinolinate  (cytosol)

glycerol degradation V
1. Phosphoenolpyruvate:glycerone phosphotransferase, EC 2.7.1.121
   Phosphoenolpyruvate + Glycerone <-> Pyruvate + Glycerone-phosphate  (cytosol)
   Genes: bin30.fa_assembly.RAST.CDS.1075 and bin30.fa_assembly.RAST.CDS.1075_mRNA

Tyrosine metabolism
1. 4-fumarylacetoacetate fumarylhydrolase, EC 3.7.1.2
   H+ + Fumarate + Acetoacetate <-> H2O + Fumarylacetoacetate  (cytosol)
   Genes: bin30.fa_assembly.RAST.CDS.213_mRNA and bin30.fa_assembly.RAST.CDS.213

adenosylcobalamin biosynthesis II (aerobic)
1. S-adenosyl-L-methionine:uroporphyrinogen-III C-methyltransferase, EC 2.1.1.107
   S-Adenosyl-L-methionine + UroporphyrinogenIII <-> S-Adenosyl-homocysteine + H+ + Precorrin 1  (cytosol)
   Genes: bin30.fa_assembly.RAST.CDS.2109
2. S-adenosyl-L-methionine:precorrin-1 C-methyltransferase, EC 2.1.1.107
   S-Adenosyl-L-methionine + Precorrin 1 <-> S-Adenosyl-homocysteine + Precorrin 2  (cytosol)
   Genes: bin30.fa_assembly.RAST.CDS.2109

D-Alanine metabolism
1. alanine racemase, EC 5.1.1.1
   L-Alanine <-> D-Alanine  (cytosol)
   Genes: (bin30.fa_assembly.RAST.CDS.1531 and bin30.fa_assembly.RAST.CDS.1531_mRNA) or (bin30.fa_assembly.RAST.CDS.576_mRNA and bin30.fa_assembly.RAST.CDS.576)
2. D-AlanineD-Alanine ligase (ADP-forming), EC 6.3.2.4
   ATP + 2 D-Alanine -> ADP + Phosphate + H+ + Ala-Ala  (cytosol)
   Genes: bin30.fa_assembly.RAST.CDS.1833_mRNA and bin30.fa_assembly.RAST.CDS.1833

Butanoate metabolism
1. Acetoacetate:CoA ligase (AMP-forming), EC 6.2.1.16
   ATP + CoA + Acetoacetate -> PPi + AMP + H+ + Acetoacetyl-CoA  (cytosol)
   Genes: bin30.fa_assembly.RAST.CDS.1643_mRNA and bin30.fa_assembly.RAST.CDS.1643

aerobic respiration I (cytochrome c)
1. dihydronicotinamide adenine dinucleotide-coenzyme Q reductase, EC 1.6.5.9, 1.6.5.2, 1.6.5.3
   NADH + H+ + Ubiquinone-8 -> NAD + Ubiquinol-8  (cytosol)
   Genes: bin30.fa_assembly.RAST.CDS.283
2. fumarate reductase complex (i.e. FRD, involved in anaerobic respiration, repressed in aerobic respiration), EC 1.3.99.1, 1.3.5.1
   Succinate + Ubiquinone-8 -> Fumarate + Ubiquinol-8  (cytosol)
   Genes: bin30.fa_assembly.RAST.CDS.551 and bin30.fa_assembly.RAST.CDS.551_mRNA

ophiobolin F biosynthesis
1. geranylgeranyl-diphosphate:isopentenyl-diphosphate transtransferase, EC 2.5.1.81
   Isopentenyldiphosphate + Geranylgeranyl diphosphate -> PPi + H+ + pendp  (cytosol)
   Genes: bin30.fa_assembly.RAST.CDS.1890 and bin30.fa_assembly.RAST.CDS.1890_mRNA

phenylmercury acetate degradation
1. Hg:NADP+ oxidoreductase, EC 1.16.1.1
   NADP + Hg <-> NADPH + H+ + Hg2+  (cytosol)
   Genes: bin30.fa_assembly.RAST.CDS.655

Quinone Biosynthesis
1. PPTT, EC 2.5.1.-, 2.5.1.33
   Isopentenyldiphosphate + pendp -> PPi + H+ + all-trans-Hexaprenyl diphosphate  (cytosol)
   Genes: bin30.fa_assembly.RAST.CDS.1890 and bin30.fa_assembly.RAST.CDS.1890_mRNA

Selenocompound metabolism
1. ATP:selenide, water phosphotransferase, EC 2.7.9.3
   H2O + ATP + Selenide -> Phosphate + AMP + 2 H+ + Selenophosphate  (cytosol)
   Genes: bin30.fa_assembly.RAST.CDS.1696

Streptomycin biosynthesis
1. ATP:D-glucose 6-phosphotransferase, EC 2.7.1.1, 2.7.1.2
   ATP + D-Glucose <-> ADP + H+ + D-glucose-6-phosphate  (cytosol)
   Genes: bin30.fa_assembly.RAST.CDS.1784 and bin30.fa_assembly.RAST.CDS.1784_mRNA
2. dTDP-6-deoxy-L-mannose:NADP+ 4-oxidoreductase, EC 1.1.1.133
   NADP + dTDP-rhamnose <-> NADPH + H+ + dTDP-4-oxo-L-rhamnose  (cytosol)
   Genes: bin30.fa_assembly.RAST.CDS.996_mRNA and bin30.fa_assembly.RAST.CDS.996

long-chain fatty acid activation
1. acyl-coenzyme A ligase, EC 6.2.1.3
   ATP + CoA + ocdca -> PPi + AMP + H+ + strcoa  (cytosol)
   Genes: bin30.fa_assembly.RAST.CDS.1643_mRNA and bin30.fa_assembly.RAST.CDS.1643
2. acyl-coenzyme A ligase, EC 6.2.1.3
   ATP + CoA + Myristic acid -> PPi + AMP + H+ + Myristoyl-CoA  (cytosol)
   Genes: bin30.fa_assembly.RAST.CDS.1643_mRNA and bin30.fa_assembly.RAST.CDS.1643

Methionine and cysteine metabolism
1. O-Succinyl-L-homoserine succinate-lyase (adding cysteine), EC 2.5.1.48
   Succinate + H+ + Cystathionine <-> L-Cysteine + O-Succinyl-L-homoserine  (cytosol)
   Genes: bin30.fa_assembly.RAST.CDS.1582 and bin30.fa_assembly.RAST.CDS.1582_mRNA

Carbon fixation pathways in prokaryotes
1. Succinate:(acceptor) oxidoreductase, EC 1.3.99.1
   FAD + Succinate + H+ -> Fumarate + FADH2  (cytosol)
   Genes: bin30.fa_assembly.RAST.CDS.551 and bin30.fa_assembly.RAST.CDS.551_mRNA

Nucleotide Metabolism
1. adenylate kinase (Inorganic triphosphate)
   AMP + Triphosphate <-> ADP + PPi  (cytosol)
   Genes: bin30.fa_assembly.RAST.CDS.625 and bin30.fa_assembly.RAST.CDS.625_mRNA

beta-Alanine metabolism
1. 3-aminopropanal:NAD+ oxidoreductase, EC 1.2.1.3, 1.2.1.-, 1.2.1.5, 1.2.1.19
   NADH + 2 H+ + beta-Alanine <-> H2O + NAD + 3-Aminopropanal  (cytosol)
   Genes: bin30.fa_assembly.RAST.CDS.424_mRNA and bin30.fa_assembly.RAST.CDS.508 and bin30.fa_assembly.RAST.CDS.508_mRNA and bin30.fa_assembly.RAST.CDS.424

Aminobenzoate degradation
1. 4-Nitrophenyl phosphate phosphohydrolase, EC 3.1.3.2, 3.1.3.1, 3.1.3.41
   H2O + 4-Nitrophenyl phosphate -> Phosphate + PNP  (cytosol)
   Genes: bin30.fa_assembly.RAST.CDS.1061_mRNA and bin30.fa_assembly.RAST.CDS.1061

9-decynoate biosynthesis
1. acyl-[acyl-carrier-protein] synthetase  (n-C10:0), EC 6.2.1.20
   ATP + Decanoate + ACP -> PPi + AMP + H+ + Decanoyl-ACP  (cytosol)
   Genes: bin30.fa_assembly.RAST.CDS.931_mRNA and bin30.fa_assembly.RAST.CDS.931

sedoheptulose bisphosphate bypass
1. ATP:Sedoheptulose 7-phosphate 1-phosphotransferase, EC 2.7.1.11
   ATP + Sedoheptulose7-phosphate -> ADP + H+ + Sedoheptulose 1,7-bisphosphate  (cytosol)
   Genes: bin30.fa_assembly.RAST.CDS.794 and bin30.fa_assembly.RAST.CDS.58 and bin30.fa_assembly.RAST.CDS.794_mRNA and bin30.fa_assembly.RAST.CDS.58_mRNA

pyruvate fermentation to ethanol II
1. pyruvate carboxy-lyase (acetaldehyde-forming), EC 4.1.1.1
   Pyruvate + H+ -> CO2 + Acetaldehyde  (cytosol)
   Genes: bin30.fa_assembly.RAST.CDS.990

Fatty acid activation
1. fatty-acid--CoA ligase (octadecenoate)
   ATP + CoA + octadecenoate -> PPi + AMP + Octadecenoyl-CoA  (cytosol)
   Genes: bin30.fa_assembly.RAST.CDS.1643_mRNA and bin30.fa_assembly.RAST.CDS.1643

Nucleotide Salvage Pathway
1. Nucleoside triphosphate pyrophosphorylase (dttp), EC 3.6.1.-
   H2O + TTP -> PPi + 2 H+ + dTMP  (cytosol)
   Genes: bin30.fa_assembly.RAST.CDS.842 and bin30.fa_assembly.RAST.CDS.842_mRNA
2. ATP aminohydrolase, EC 3.5.4.18
   H2O + ATP + H+ -> NH3 + ITP  (cytosol)

Phenylalanine metabolism
1. L-Phenylalanine:2-oxoglutarate aminotransferase, EC 2.6.1.9, 2.6.1.57, 2.6.1.58, 2.6.1.5, 2.6.1.1
   2-Oxoglutarate + L-Phenylalanine <-> L-Glutamate + Phenylpyruvate  (cytosol)
   Genes: (bin30.fa_assembly.RAST.CDS.1869 and bin30.fa_assembly.RAST.CDS.385 and bin30.fa_assembly.RAST.CDS.777 and bin30.fa_assembly.RAST.CDS.1869_mRNA and bin30.fa_assembly.RAST.CDS.778_mRNA and bin30.fa_assembly.RAST.CDS.589 and bin30.fa_assembly.RAST.CDS.778 and bin30.fa_assembly.RAST.CDS.777_mRNA) or bin30.fa_assembly.RAST.CDS.385 or (bin30.fa_assembly.RAST.CDS.734 and bin30.fa_assembly.RAST.CDS.734_mRNA)

base-degraded thiamine salvage
1. 4-amino-5-aminomethyl-2-methylpyrimidine aminohydrolase, EC 3.5.99.2
   NH3 + Toxopyrimidine -> H2O + H+ + (4-amino-2-methylpyrimidin-5-yl)methanaminium  (cytosol)
   Genes: bin30.fa_assembly.RAST.CDS.1986

cytidylyl molybdenum cofactor biosynthesis
1. molybdenum cofactor cytidylyltransferase, EC 2.7.7.76
   CTP + Mo-molybdopterin <-> PPi + MCD  (cytosol)
   Genes: bin30.fa_assembly.RAST.CDS.752

superpathway of branched chain amino acid biosynthesis
1. (R)-2,3-Dihydroxy-3-methylbutanoate:NADP+ oxidoreductase (isomerizing), EC 1.1.1.86
   NADP + (2R)-2,3-dihydroxy-3-methylbutanoate <-> NADPH + H+ + (2S)-2-hydroxy-2-methyl-3-oxobutanoate  (cytosol)
   Genes: bin30.fa_assembly.RAST.CDS.497_mRNA and bin30.fa_assembly.RAST.CDS.497

thiamine diphosphate biosynthesis I (E. coli)
1. thiamin phosphate synthase, EC 2.5.1.3
   2 H+ + 4-Amino-2-methyl-5-diphosphomethylpyrimidine + (2R,5Z)-4-methyl-5-[2-(phosphonatooxy)ethylidene]-2,5-dihydro-1,3-thiazole-2-carboxylate -> CO2 + PPi + Thiamine phosphate  (cytosol)
   Genes: bin30.fa_assembly.RAST.CDS.217 and bin30.fa_assembly.RAST.CDS.217_mRNA

prenylated FMNH2 biosynthesis
1. [c0], EC 2.5.1.129
   FMNH2 + DMAP <-> Phosphate + 3,3,4,5-tetramethyl-7-[(2S,3S,4R)-2,3,4-trihydroxy-5-(phosphonatooxy)pentyl]-2,3-dihydro-1H,7H-naphtho[1,8-fg]pteridine-9,11(8H,10H)-dione  (cytosol)
   Genes: bin30.fa_assembly.RAST.CDS.298 and bin30.fa_assembly.RAST.CDS.298_mRNA

methylerythritol phosphate pathway I
1. [c0], EC 1.17.7.3
   H2O + 1-Hydroxy-2-methyl-2-butenyl 4-diphosphate + Oxidized-flavodoxins <-> 2 H+ + 2-C-methyl-D-erythritol2-4-cyclodiphosphate + Reduced-flavodoxins  (cytosol)
   Genes: bin30.fa_assembly.RAST.CDS.1852_mRNA and bin30.fa_assembly.RAST.CDS.1852

Entner-Doudoroff pathway III (semi-phosphorylative)
1. RXN-3443, EC 1.2.1.3
   H2O + NAD + Glyceraldehyde3-phosphate -> NADH + 2 H+ + 3-Phosphoglycerate  (cytosol)
   Genes: bin30.fa_assembly.RAST.CDS.424_mRNA and bin30.fa_assembly.RAST.CDS.508 and bin30.fa_assembly.RAST.CDS.508_mRNA and bin30.fa_assembly.RAST.CDS.424

thiazole biosynthesis I (facultative anaerobic bacteria)
1. [c0]
   C15812 + Adenylated-ThiS-Proteins + 2 Reducedferredoxin -> AMP + Sulfur-Carrier-Proteins-ThiI + C-terminal Gly-NH-CH(2)-C(O)SH residue + 2 Oxidizedferredoxin  (cytosol)
   Genes: bin30.fa_assembly.RAST.CDS.1464 and bin30.fa_assembly.RAST.CDS.1464_mRNA

glycogen degradation I
1. maltodextrin phosphorylase, EC 2.4.1.1
   Phosphate + Maltotetraose <-> Glucose-1-phosphate + Amylotriose  (cytosol)
   Genes: bin30.fa_assembly.RAST.CDS.1876 and bin30.fa_assembly.RAST.CDS.1831 and bin30.fa_assembly.RAST.CDS.488 and bin30.fa_assembly.RAST.CDS.488_mRNA and bin30.fa_assembly.RAST.CDS.1831_mRNA and bin30.fa_assembly.RAST.CDS.1876_mRNA

thiazole component of thiamine diphosphate biosynthesis I
1. cysteine:[ThiI sulfur-carrier protein]-L-cysteine sulfurtransferase desulfurase
   L-Cysteine + Sulfur-Carrier-Proteins-ThiI -> L-Alanine + C15812  (cytosol)
   Genes: bin30.fa_assembly.RAST.CDS.369_mRNA and bin30.fa_assembly.RAST.CDS.317_mRNA and bin30.fa_assembly.RAST.CDS.1917_mRNA and bin30.fa_assembly.RAST.CDS.369 and bin30.fa_assembly.RAST.CDS.317 and bin30.fa_assembly.RAST.CDS.1917

Lysine degradation
1. 6-Amino-2-oxohexanoate cyclation
   2-Oxo-6-aminocaproate -> H2O + H+ + delta1-Piperideine-2-carboxylate  (cytosol)

Transport, Mitochondrial
1. O2 transport via diffusion
   O2 [extracellular space] -> O2 [cytosol]

aminopropanol phosphate biosynthesis II
1. L-2-amino-3-oxobutanoate decarboxylation (spontaneous)
   H+ + L-2-Amino-acetoacetate -> CO2 + Aminoacetone  (cytosol)

Transport, Peroxisomal
1. CO2 transporter via diffusion
   CO2 [extracellular space] <-> CO2 [cytosol]

L-lysine degradation VII
1. RXN-8243
   H2O2 + 2-Oxo-6-aminocaproate -> H2O + CO2 + 5-Aminopentanoate  (cytosol)

Transport, Nuclear
1. CoA transporter
   CoA [extracellular space] -> CoA [cytosol]

superpathway of (Kdo)2-lipid A biosynthesis
1. D-arabinose-5-phosphate aldose-ketose-isomerase, EC 5.3.1.13
   D-Ribulose5-phosphate -> D-Arabinose5-phosphate  (cytosol)

Threonine and Lysine Metabolism
1. diaminopimelate dehydrogenase
   NADPH + NH3 + 2 H+ + tetrahydrodipicolinate -> NADP + meso-2,6-Diaminopimelate  (cytosol)

Fatty Acid Degradation
1. Acetyl-CoA:acetyl-CoA C-acetyltransferase, EC 2.3.1.9
   2 Acetyl-CoA -> CoA + Acetoacetyl-CoA  (cytosol)

Synthesis and degradation of ketone bodies
1. acetyl-CoA:acetoacetyl-CoA C-acetyltransferase (thioester-hydrolysing, carboxymethyl-forming), EC 2.3.3.10, 4.1.3.5
   H2O + Acetyl-CoA + Acetoacetyl-CoA -> HMG-CoA + CoA + H+  (cytosol)
2. succinyl-CoA:acetoacetate CoA-transferase, EC 2.8.3.5
   Succinate + Acetoacetyl-CoA -> Succinyl-CoA + Acetoacetate  (cytosol)

Fatty acid synthesis
1. Fatty acid biosynthesis (n-C18:0)
   16 NADPH + 15 H+ + Acetoacetyl-ACP + 7 Malonyl-acyl-carrierprotein- -> 8 H2O + 16 NADP + 7 CO2 + 7 ACP + Octadecanoyl-ACP  (cytosol)